bin43.fa_assembly.RAST.mdl (vicru93/Community-scale-metabolic-modelling-in-AD): Exchange and demand reactions
Organism: an organism or community that the file does not name
82 reactions.

Boundary reactions, extracellular space, both ways: Fe-enterochlin; met-L-ala-L; Nicotinamide ribonucleotide; Hg2+; Sulfate; Citrate; Amylotriose; 5-Methylthio-D-ribose; Spermidine; H2O; Acetaldehyde; ala-L-Thr-L; Ala-His; gly-glu-L; CoA; Glycerol-3-phosphate; Maltohexaose; Sulfite; Nicotinamide; Gly-Met; Pyruvate; Folate; Cys-Gly; Cu2+; L-Malate; Pb; Na+; fe3; Gly-Phe; Mg; PPi; H2S2O3; chromate; Maltose; Zn2+; K+; Cl-; D-Glucose; Gly-Cys; Thiamin; Formate; H+; Nitrite; AMP; Gly-Tyr; gly-pro-L; CO2; O2; Ca2+; L-alanylglycine; Gly-Leu; ala-L-asp-L; NH3; L-Tryptophan; L-Glutamate; gly-asn-L; Mn2+; gly-asp-L; Enterobactin; S-Adenosyl-L-methionine; ala-L-glu-L; Acetate; Putrescine; Fe2+; H2S; Gly-Gln; GSH; Ala-Gln; GMP; Cd2+; MTTL; Phosphate; Tetrathionate; n-Butanol; D-Lactate; Co2+; Ala-Leu; Riboflavin; Methanol; Ni2+.

Boundary reactions, cytosol, leaves the system: Biomass; glycogen(n-1).